iJSPpropionicus (SophiaSantos/DesignOptimizationMicrobialCommunities): Transport
Organism: an organism or community that the file does not name
48 reactions and 117 genes.
The model file names no subsystems; reactions are grouped by the subsystem or pathway that their identifiers have in BiGG, VMH, KEGG or MetaCyc, so a group may be only a fragment of its pathway.

reaction | equation | compartment | EC | gene rule | PMID
ARSNAt1: Arsenate transporter | Arsenate AsHO4 [cytosol] -> null [extra Cellular] | several | - | Ppro_0978 or Ppro_1933 | -
FEDCabc: Iron  III  dicitrate transport via ABC system | null [extra Cellular] + 2 null [extra Cellular] + ATP C10H12N5O13P3 [cytosol] + H2O [cytosol] -> 2 Citrate [cytosol] + H+ [cytosol] + Phosphate [cytosol] + ADP C10H12N5O10P2 [cytosol] + Iron (Fe3+) [cytosol] | several | - | Ppro_1522 and Ppro_1523 and Ppro_1532 and Ppro_1536 | -
LEUabc: L-leucine transport via ABC system | ATP C10H12N5O13P3 [cytosol] + null [extra Cellular] + H2O [cytosol] -> H+ [cytosol] + leu-L [cytosol] + Phosphate [cytosol] + ADP C10H12N5O10P2 [cytosol] | several | - | Ppro_1714 and Ppro_1715 and Ppro_1716 and Ppro_1717 and Ppro_1718 | -
VALabc: L-valine transport via ABC system | ATP C10H12N5O13P3 [cytosol] + null [extra Cellular] + H2O [cytosol] -> H+ [cytosol] + val-L [cytosol] + Phosphate [cytosol] + ADP C10H12N5O10P2 [cytosol] | several | - | Ppro_1714 and Ppro_1715 and Ppro_1716 and Ppro_1717 and Ppro_1718 | -
MGt5: Magnesium transport in/out via permease (no H+) | Magnesium [cytosol] <-> null [extra Cellular] | several | - | Ppro_2210 or Ppro_2846 | -
H2Ot5 | null [extra Cellular] <-> H2O [cytosol] | several | - | - | -
PPOHt1 | 1-Propanol [cytosol] <-> null [extra Cellular] | several | - | - | -
MNabc: Manganese transport via ABC system | ATP C10H12N5O13P3 [cytosol] + H2O [cytosol] + null [extra Cellular] -> H+ [cytosol] + Phosphate [cytosol] + ADP C10H12N5O10P2 [cytosol] + Manganese [cytosol] | several | 3.6.3.35 | Ppro_2113 or Ppro_2114 or Ppro_2115 | -
BTOHt1 | Butanol [cytosol] <-> null [extra Cellular] | several | - | - | -
GTHRDabc | ATP C10H12N5O13P3 [cytosol] + Reduced glutathione [cytosol] + H2O [cytosol] -> H+ [cytosol] + null [extra Cellular] + Phosphate [cytosol] + ADP C10H12N5O10P2 [cytosol] | several | - | Ppro_3372 and Ppro_3373 | -
ETOHt1 | null [extra Cellular] <-> Ethanol [cytosol] | several | - | - | -
PIabc: Phosphate transport via ABC system | null [extra Cellular] + ATP C10H12N5O13P3 [cytosol] + H2O [cytosol] -> H+ [cytosol] + 2 Phosphate [cytosol] + ADP C10H12N5O10P2 [cytosol] | several | 3.6.3.27 | (Ppro_2719 and Ppro_2720 and Ppro_2721 and Ppro_2722) or (Ppro_3010 and Ppro_3011 and Ppro_3012 and Ppro_3013) | -
CYSabc2 | cys-L [cytosol] + ATP C10H12N5O13P3 [cytosol] + H2O [cytosol] -> null [extra Cellular] + H+ [cytosol] + Phosphate [cytosol] + ADP C10H12N5O10P2 [cytosol] | several | - | Ppro_3372 and Ppro_3373 | -
CA2abc1: Calcium efflux  via ABC system | ATP C10H12N5O13P3 [cytosol] + H2O [cytosol] + Calcium [cytosol] -> H+ [cytosol] + null [extra Cellular] + Phosphate [cytosol] + ADP C10H12N5O10P2 [cytosol] | several | 3.6.3, 3.6.3.8 | Ppro_1614 or Ppro_2420 | -
ARSt1: Arsenite transporter via uniport | Arsenite AsH3O3 [cytosol] -> null [extra Cellular] | several | - | Ppro_0978 or Ppro_1933 | -
FE2abc: Iron (II) transport via ABC system | ATP C10H12N5O13P3 [cytosol] + H2O [cytosol] + null [extra Cellular] -> H+ [cytosol] + Phosphate [cytosol] + ADP C10H12N5O10P2 [cytosol] + Fe2+ [cytosol] | several | - | Ppro_0030 or Ppro_0914 or Ppro_0932 | -
ILEabc: L-isoleucine transport via ABC system | ATP C10H12N5O13P3 [cytosol] + H2O [cytosol] + null [extra Cellular] -> H+ [cytosol] + ile-L [cytosol] + Phosphate [cytosol] + ADP C10H12N5O10P2 [cytosol] | several | - | Ppro_1714 and Ppro_1715 and Ppro_1716 and Ppro_1717 and Ppro_1718 | -
BTDt1__RR | btd-RR [cytosol] <-> null [extra Cellular] | several | - | - | -
BTDt1__SS | btd-SS [cytosol] <-> null [extra Cellular] | several | - | - | -
ZN2abc2 | null [extra Cellular] + ATP C10H12N5O13P3 [cytosol] + H2O [cytosol] -> H+ [cytosol] + Zinc [cytosol] + Phosphate [cytosol] + ADP C10H12N5O10P2 [cytosol] | several | - | Ppro_2113 or Ppro_2114 or Ppro_2115 | -
Clt: Major Facilitator(MFS) TCDB:2.A.1.14.6 | null [extra Cellular] <-> Chloride [cytosol] | several | - | Ppro_3122 | -
NADH5 | 3 H+ [cytosol] + Menaquinone 7 C46H64O2 [cytosol] + NADH [cytosol] -> Menaquinol 7 C46H66O2 [cytosol] + NAD+ [cytosol] + 2 null [extra Cellular] | several | - | (Ppro_0286 and Ppro_0504 and Ppro_0505 and Ppro_0506 and Ppro_0507 and Ppro_0508 and Ppro_0509 and Ppro_1970) or (Ppro_0780 and Ppro_0781 and Ppro_0782 and Ppro_0783 and Ppro_0784 and Ppro_0785 and Ppro_0786 and Ppro_0787 and Ppro_0788 and Ppro_0789 and Ppro_0790 and Ppro_0791 and Ppro_0792 and Ppro_0793) or (Ppro_1668 and Ppro_1669 and Ppro_1670 and Ppro_1671 and Ppro_1672 and Ppro_1673 and Ppro_1674 and Ppro_1675 and Ppro_1676 and Ppro_1677 and Ppro_1678 and Ppro_1679 and Ppro_1680 and Ppro_1681) or (Ppro_3032 and Ppro_3033 and Ppro_3034 and Ppro_3035 and Ppro_3036 and Ppro_3037 and Ppro_3038 and Ppro_3039 and Ppro_3040 and Ppro_3041 and Ppro_3042 and Ppro_3043 and Ppro_3044 and Ppro_3045) | -
ALA_Lt6 | null [extra Cellular] + null [extra Cellular] <-> ala-L [cytosol] + H+ [cytosol] | several | - | Ppro_2130 | -
GLYt6 | null [extra Cellular] + null [extra Cellular] <-> H+ [cytosol] + Glycine [cytosol] | several | - | Ppro_2130 | -
ACt6 | null [extra Cellular] + null [extra Cellular] <-> H+ [cytosol] + Acetate [cytosol] | several | - | - | -
SER_Dt6 | null [extra Cellular] + null [extra Cellular] <-> ser-D [cytosol] + H+ [cytosol] | several | - | Ppro_2130 | -
L__LACt3r | null [extra Cellular] + lac-L [cytosol] <-> H+ [cytosol] + null [extra Cellular] | several | - | - | -
L__LACt2 | null [extra Cellular] + null [extra Cellular] <-> H+ [cytosol] + lac-L [cytosol] | several | - | Ppro_2622 | -
ALA_Dt6 | null [extra Cellular] + null [extra Cellular] <-> H+ [cytosol] + ala-D [cytosol] | several | - | Ppro_2130 | -
NAt7 | null [extra Cellular] + Sodium [cytosol] <-> H+ [cytosol] + null [extra Cellular] | several | - | Ppro_0287 or Ppro_0924 or Ppro_2853 or Ppro_3070 or Ppro_3075 | -
PIt7: Phosphate transport in/out via three Na+ symporter | 3 null [extra Cellular] + null [extra Cellular] <-> 3 Sodium [cytosol] + Phosphate [cytosol] | several | - | Ppro_1813 | -
PPAt6: Propionate transport inout via proton symport | null [extra Cellular] + null [extra Cellular] <-> H+ [cytosol] + Propionate (n-C3:0) [cytosol] | several | - | - | -
Kt6 | null [extra Cellular] + null [extra Cellular] <-> H+ [cytosol] + Potassium [cytosol] | several | - | Ppro_0762 or Ppro_2052 | -
NH4t3 | null [extra Cellular] + Potassium [cytosol] -> null [extra Cellular] + Ammonium [cytosol] | several | - | Ppro_0648 or Ppro_3100 | -
D__LACt2 | null [extra Cellular] + null [extra Cellular] <-> lac-D [cytosol] + H+ [cytosol] | several | - | Ppro_2622 | -
SO4t2: Sulfate transport in via proton symport | null [extra Cellular] + null [extra Cellular] -> H+ [cytosol] + Sulfate [cytosol] | several | - | Ppro_3129 | -
WO4abc | null [extra Cellular] + ATP C10H12N5O13P3 [cytosol] + H2O [cytosol] <-> wo4 [cytosol] + H+ [cytosol] + Phosphate [cytosol] + ADP C10H12N5O10P2 [cytosol] | several | - | Ppro_1026 and Ppro_1027 and Ppro_1594 | -
ANTIMt1: Antimonite  transporter via uniport | Antimonite Sb [cytosol] -> null [extra Cellular] | several | - | Ppro_0978 or Ppro_1933 | -
COBALTt5: Cobalt (Co+2) transport via diffusion (extracellular to cytoplasm) | Co2+ [cytosol] <-> null [extra Cellular] | several | - | Ppro_2210 or Ppro_2846 | -
Cuabc: Copper transport via ABC system | null [extra Cellular] + ATP C10H12N5O13P3 [cytosol] + H2O [cytosol] -> H+ [cytosol] + Copper [cytosol] + Phosphate [cytosol] + ADP C10H12N5O10P2 [cytosol] | several | 3.6.3.4 | Ppro_0004 or Ppro_0032 or Ppro_0970 or Ppro_2767 | -
ACTNt1 | null [extra Cellular] <-> actn-R [cytosol] | several | - | - | -
FERRICHabc: Ferrichrome transport via ABC system | ATP C10H12N5O13P3 [cytosol] + null [extra Cellular] + H2O [cytosol] -> H+ [cytosol] + Phosphate [cytosol] + ferrich [cytosol] + ADP C10H12N5O10P2 [cytosol] | several | - | Ppro_1296 and Ppro_1297 and Ppro_1298 | -
MOBDabc: Molybdate transport via ABC system | ATP C10H12N5O13P3 [cytosol] + null [extra Cellular] + H2O [cytosol] -> H+ [cytosol] + Phosphate [cytosol] + ADP C10H12N5O10P2 [cytosol] + Molybdate [cytosol] | several | 3.6.3.29 | (Ppro_1512 and Ppro_1517 and Ppro_1518 and Ppro_1519) or (Ppro_1512 and Ppro_1517 and Ppro_1518 and Ppro_1960) | -
PPA_1: Pyrophosphate energized proton pump | Diphosphate [cytosol] + H2O [cytosol] -> null [extra Cellular] + 2 Phosphate [cytosol] | several | 3.6.1.1 | Ppro_2902 | -
NIt5: Nickel transport in/out via permease(noH+) | Nickel [cytosol] <-> null [extra Cellular] | several | - | Ppro_2210 or Ppro_2846 | -
NIabc: Nickel transport via ABC system | null [extra Cellular] + ATP C10H12N5O13P3 [cytosol] + H2O [cytosol] -> H+ [cytosol] + Nickel [cytosol] + Phosphate [cytosol] + ADP C10H12N5O10P2 [cytosol] | several | 3.6.3.24 | Ppro_2007 or Ppro_2008 or Ppro_2156 or Ppro_2157 or Ppro_2551 | -
CD2abc2 | ATP C10H12N5O13P3 [cytosol] + null [extra Cellular] + H2O [cytosol] -> H+ [cytosol] + Phosphate [cytosol] + ADP C10H12N5O10P2 [cytosol] + Cadmium [cytosol] | several | 3.6.3.46 | Ppro_3077 | -
CD2abc1: Cadmium transport out via ABC system | ATP C10H12N5O13P3 [cytosol] + H2O [cytosol] + Cadmium [cytosol] -> H+ [cytosol] + null [extra Cellular] + Phosphate [cytosol] + ADP C10H12N5O10P2 [cytosol] | several | 3.6.3.3, 3.6.3.46 | Ppro_3077 | -